One subsystem of SRR9220546.asm1 (Gibbons-Lab/2021_microbiome_course_data), a genome-scale metabolic model of an organism or community that the file does not name: 7 reactions and 11 genes.
The model file names no subsystems; reactions are grouped by the subsystem or pathway that their identifiers have in BiGG, VMH, KEGG or MetaCyc, so a group may be only a fragment of its pathway.

reaction | equation | compartment | EC | gene rule | PMID
CD6P | CTP + D-Fructose 6-phosphate => CDP + D-Fructose 1,6-bisphosphate + H+ | cytosol | - | k141_66_2 | -
D Fructose 1 phosphate D glyceraldehyde 3 phosphate lyase | D-Fructose 1-phosphate <=> Dihydroxyacetone phosphate + D-Glyceraldehyde | cytosol | 4.1.2.13 | k141_15_6 or k141_183_1 or k141_64_10 | -
ID6P | D-Fructose 6-phosphate + ITP => D-Fructose 1,6-bisphosphate + H+ + IDP | cytosol | - | k141_66_2 | -
Mannose 1 phosphate guanylyltransferase | GTP + H+ + D-Mannose 1-phosphate => GDP-D-mannose + Diphosphate | cytosol | 2.7.7.13 | k141_187_50 or k141_63_25 | -
L-rhamnose transport via proton symport | H+ [extracellular space] + L-Rhamnose [extracellular space] => H+ [cytosol] + L-Rhamnose [cytosol] | several | - | k141_178_18 | -
D sorbitol dehydrogenase  D fructose producing | NAD+ + D-Sorbitol => D-Fructose + H+ + NADH | cytosol | 1.1.1.14, 1.1.1.15 | k141_169_56 or k141_180_69 or k141_24_8 or k141_26_18 | -
UTP:D-fructose-6-phosphate 1-phosphotransferase EC:2.7.1.11 | D-Fructose 6-phosphate + UTP => D-Fructose 1,6-bisphosphate + H+ + UDP | cytosol | - | k141_66_2 | -

Subsystem: Fructose and mannose metabolism